Glutathione metabolism in Anaerococcus prevotii DSM 20548
Subsystem of KBase model GCF_000024105.1, a genome-scale metabolic model of Anaerococcus prevotii DSM 20548. It holds 3 reactions and 3 genes.
The model file names no subsystems; reactions are grouped by the subsystem or pathway that their identifiers have in BiGG, VMH, KEGG or MetaCyc, so a group may be only a fragment of its pathway.

1. L-cysteinylglycine dipeptidase (rxn00650_c0), EC 3.4.11.1, 3.4.11.2, 3.4.11.23
   H2O + Cys-Gly ⇌ Glycine + L-Cysteine  (cytosol)
   Genes: APRE_RS05350 or APRE_RS01720

2. L-Glutamate:L-cysteine gamma-ligase (ADP-forming) (rxn00646_c0), EC 6.3.2.2
   ATP + L-Glutamate + L-Cysteine → ADP + Phosphate + H+ + gamma-Glutamylcysteine  (cytosol)
   Genes: APRE_RS00690

3. glutathione gamma-glutamylaminopeptidase (rxn00350_c0), EC 2.3.2.2, 3.4.19.13
   L-Glutamate + Cys-Gly → H2O + GSH  (cytosol)

Genes: APRE_RS00690, APRE_RS05350, APRE_RS01720